De Novo Triacylglycerol Biosynthesis TG(16:1(9Z)/24:0/20:1(11Z)) (SMP0154492, PW156161)

Organism: Bos taurus
Category: Metabolite Pathway / Metabolic
Propagated by homology from SMP0021284

Summary:
A triglyceride (TG, triacylglycerol, TAG, or triacylglyceride) is an ester derived from glycerol and three fatty acids. Triglycerides are the main constituents of body fat in humans and other animals, as well as vegetable fat. They are also present in the blood to enable the bidirectional transference of adipose fat and blood glucose from the liver, and are a major component of human skin oils. (Wikipedia) De novo biosynthesis of triglycerides is also known as the phosphatidic acid pathway, and it is mainly associated with the liver and adipose tissue. All membrane-localized enzymes are coloured dark green in the image. First, dihydroxyacetone phosphate (or glycerone phosphate) from glycolysis is used by the cytosolic enzyme glycerol-3-phosphate dehydrogenase [NAD(+)] to synthesize sn-glycerol 3-phosphate. Second, the mitochondrial outer membrane enzyme glycerol-3-phosphate acyltransferase esterifies an acyl-group to the sn-1 position of sn-glycerol 3-phosphate to form 1-acyl-sn-glycerol 3-phosphate (lysophosphatidic acid or LPA). The next three steps are localized to the endoplasmic reticulum membrane. The enzyme 1-acyl-sn-glycerol-3-phosphate acyltransferase converts LPA into phosphatidic acid (1,2-diacyl-sn-glycerol 3-phosphate) by esterifying an acyl-group to the sn-2 position of the glycerol backbone. Next, magnesium-dependent phosphatidate phosphatase catalyzes the conversion of phosphatidic acid into diacylglycerol. Last, the enzyme diacylglycerol O-acyltransferase synthesizes triacylglycerol from diacylglycerol and a fatty acyl-CoA.

Reactions among these elements:
1. Dihydroxyacetone phosphate + NADH => Glycerol 3-phosphate + NAD; catalyst: Glycerol-3-phosphate dehydrogenase [NAD(+)], cytoplasmic (GPD1)
2. Palmitoleyl-CoA + Glycerol 3-phosphate => Coenzyme A + LysoPA(16:1(9Z)/0:0); catalyst: Glycerol-3-phosphate acyltransferase (GNPAT), glycerol-3-phosphate acyltransferase
3. LysoPA(16:1(9Z)/0:0) + Tetracosanoyl-CoA   => Coenzyme A + PA(16:1(9Z)/24:0); catalyst: 1-Acyl-sn-glycerol-3-phosphate acyltransferase (AGPAT1)
4. PA(16:1(9Z)/24:0) + Water => DG(16:1(9Z)/24:0/0:0) + Phosphate; catalyst: Phosphatidate phosphatase
5. DG(16:1(9Z)/24:0/0:0) + Gondoyl-CoA => TG(16:1(9Z)/24:0/20:1(11Z)) + Coenzyme A; catalyst: Diacylglycerol O-acyltransferase

Proteins:
Glycerol-3-phosphate dehydrogenase [NAD(+)], cytoplasmic (GPD1, Q5EA88)

Metabolites:
Coenzyme A; DG(16:1(9Z)/24:0/0:0); Dihydroxyacetone phosphate; Glycerol 3-phosphate; Gondoyl-CoA; Hydrogen Ion; LysoPA(16:1(9Z)/0:0); NAD; NADH; PA(16:1(9Z)/24:0); Palmitoleyl-CoA; Phosphate; Tetracosanoyl-CoA  ; TG(16:1(9Z)/24:0/20:1(11Z)); Water

References:
PMID 16305752, PMID 16276094, PMID 11860120, PMID 19393038, PMID 11827942, PMID 12077321